One subsystem of Path2Models BMID000000142039, a genome-scale metabolic model of Renibacterium salmoninarum (strain ATCC 33209 / DSM 20767 / JCM 11484 / NBRC 15589 / NCIMB 2235): 16 reactions and 28 genes.
The model assigns no subsystems; reactions are grouped by the KEGG pathway of their KEGG reaction, so a group may be only a fragment of its pathway. Arrows are two-way because the pipeline did not curate directions.

- H2O + sn-glycero-3-phosphoethanolamine zwitterion <-> H(+) + ethanolamine + sn-glycerol 3-phosphate(2-) in the intracellular. sn-Glycero-3-phosphoethanolamine glycerophosphohydrolase (EC 3.1.4.2, 3.1.4.46), encoded by RSal33209_0089 or RSal33209_3125.
- H2O + sn-glycerol 3-phosphate(2-) <-> H(+) + 1,2-diacyl-sn-glycerol + sn-glycerol 3-phosphate(2-) in the intracellular. Phosphatidylglycerol cholinephosphohydrolase (EC 3.1.4.3), encoded by RSal33209_0619.
- H(+) + choline phosphate + 1,2-diacyl-sn-glycerol <-> a 1,2-diacyl-sn-glycero-3-phosphocholine + H2O in the intracellular. Phosphatidylcholine cholinephosphohydrolase (EC 3.1.4.3), encoded by RSal33209_0619.
- H2O + sn-glycero-3-phosphoethanolamine zwitterion <-> phosphoethanolamine + 1,2-diacyl-sn-glycerol in the intracellular. Phosphatidylethanolamine ethanolaminephosphohydrolase (EC 3.1.4.3), encoded by RSal33209_0619.
- H(+) + a 1,2-diacylglycerol-3-phosphate + ADP <-> ATP + 1,2-diacyl-sn-glycerol in the intracellular. ATP:1,2-diacylglycerol 3-phosphotransferase (EC 2.7.1.107), encoded by MetaCyc_GHX1_3226_MONOMER.
- H(+) + NADH(2-) + glycerone phosphate <-> sn-glycerol 3-phosphate(2-) + NAD(+) in the intracellular. sn-Glycerol-3-phosphate:NAD+ 2-oxidoreductase (EC 1.1.1.261, 1.1.1.8, 1.1.1.94), encoded by RSal33209_1786.
- H(+) + NADPH + glycerone phosphate <-> NADP(+) + sn-glycerol 3-phosphate(2-) in the intracellular. sn-Glycerol-3-phosphate:NADP+ 2-oxidoreductase (EC 1.1.1.261, 1.1.1.94), encoded by RSal33209_1786 or MetaCyc_GHX1_1786_MONOMER.
- H(+) + sn-glycerol 3-phosphate(2-) + FAD <-> H(+) + FADH2 + glycerone phosphate in the intracellular. sn-Glycerol-3-phosphate:(acceptor) 2-oxidoreductase (EC 1.1.5.3, 1.1.99.5), encoded by RSal33209_1761 or RSal33209_1762 or RSal33209_1763 or RSal33209_1950.
- H2O + L-alpha-glycerophosphocholine <-> H(+) + sn-glycerol 3-phosphate(2-) + choline in the intracellular. sn-Glycero-3-phosphocholine glycerophosphohydrolase (EC 3.1.4.2, 3.1.4.46), encoded by RSal33209_0089 or RSal33209_3125.
- H(+) + CMP + 3-(3-sn-phosphatidyl)-sn-glycerol 1-phosphate <-> a CDP-diacylglycerol + sn-glycerol 3-phosphate(2-) in the intracellular. CDP-diacylglycerol:sn-glycerol-3-phosphate 3-phosphatidyltransferase (EC 2.7.8.5), encoded by RSal33209_0521 or RSal33209_0717 or RSal33209_2010 or MetaCyc_GHX1_521_MONOMER or MetaCyc_GHX1_717_MONOMER.
- H(+) + diphosphate(3-) + a CDP-diacylglycerol <-> H(+) + a 1,2-diacylglycerol-3-phosphate + CTP(3-) in the intracellular. CTP:phosphatidate cytidyltransferase (EC 2.7.7.41), encoded by RSal33209_0533 or MetaCyc_GHX1_533_MONOMER.
- a 1,2-diacylglycerol-3-phosphate + CoA <-> 1-acyl-sn-glycerol 3-phosphate + acyl-CoA in the intracellular. acyl-CoA:1-acyl-sn-glycerol-3-phosphate 2-O-acyltransferase (EC 2.3.1.51), encoded by RSal33209_2277 or RSal33209_2515 or RSal33209_2589 or MetaCyc_GHX1_1787_MONOMER or MetaCyc_GHX1_2277_MONOMER or MetaCyc_GHX1_2515_MONOMER or MetaCyc_GHX1_2589_MONOMER or MetaCyc_GHX1_2921_MONOMER.
- CoA + 1-acyl-sn-glycerol 3-phosphate <-> acyl-CoA + sn-glycerol 3-phosphate(2-) in the intracellular. acyl-CoA:sn-glycerol-3-phosphate 1-O-acyltransferase (EC 2.3.1.15), no gene assigned.
- H2O + 3-(3-sn-phosphatidyl)-sn-glycerol 1-phosphate <-> sn-glycerol 3-phosphate(2-) + phosphate in the intracellular. Phosphatidylglycerophosphate phosphohydrolase (EC 3.1.3.27), no gene assigned.
- H(+) + CMP + a 1-phosphatidyl-1D-myo-inositol <-> myo-inositol + a CDP-diacylglycerol in the intracellular. CDP-diacylglycerol:myo-inositol 3-phosphatidyltransferase (EC 2.7.8.11), encoded by MetaCyc_GHX1_2010_MONOMER.
- H2O + 2-acylglycerophosphocholine <-> H(+) + L-alpha-glycerophosphocholine + fatty acid anion in the intracellular. R02744 (EC 3.1.1.5), encoded by MetaCyc_GHX1_1589_MONOMER or MetaCyc_GHX1_1590_MONOMER.

Subsystem: Glycerophospholipid metabolism